Lipopolysaccharide biosynthesis in Salmonella enterica subsp enterica serovar Heidelberg str 41573
Subsystem of AGORA2 Salmonella enterica subsp enterica serovar Heidelberg str 41573, a genome-scale metabolic model of Salmonella enterica subsp enterica serovar Heidelberg str 41573, version 2.01. It holds 30 reactions and 30 genes.

- D-Arabinose 5-phosphate + H2O + Phosphoenolpyruvate <=> 3-Deoxy-D-manno-octulosonate 8-phosphate + phosphate in the cytosol. 3-deoxy-D-manno-octulosonic-acid 8-phosphate synthease, reversible (EC 2.5.1.55), encoded by SEEH1573_RS40195.
- H2O + 3-Deoxy-D-manno-octulosonate 8-phosphate => 3-Deoxy-D-manno-2-octulosonate + phosphate in the cytosol. 3-deoxy-manno-octulosonate-8-phosphatase (EC 3.1.3.45), encoded by SEEH1573_RS47230.
- CTP + 3-Deoxy-D-manno-2-octulosonate => CMP-3-deoxy-D-manno-octulosonate + Diphosphate in the cytosol. 3-deoxy-manno-octulosonate cytidylyltransferase (EC 2.7.7.38), encoded by (WP_000011576.1 or SEEH1573_RS37185) or (WP_000922422.1 or SEEH1573_RS40855).
- CMP-3-deoxy-D-manno-octulosonate + KDO-lipid IV(A) <=> CMP + H+ + KDO(2)-lipid IV(A) in the cytosol. 3-deoxy-D-manno-octulosonic acid transferase (EC 2.4.99.13), no gene assigned.
- Dodecanoyl-ACP (n-C12:0ACP) + KDO(2)-lipid IV(A) => acyl carrier protein + KDO(2)-lipid IV(A) with laurate in the cytosol. Endotoxin Synthesis (lauroyl transferase) (EC 2.3.1.-), encoded by SEEH1573_RS32690 or SEEH1573_RS46265 or WP_000163973.1 or SEEH1573_RS29555.
- KDO(2)-lipid IV(A) with laurate + Myristoyl-ACP (n-C14:0ACP) => acyl carrier protein + KDO(2)-lipid (A) in the cytosol. Endotoxin Synthesis (myristoyl transferase) (EC 2.3.1.-), encoded by WP_044152403.1.
- ADP-L-glycero-D-manno-heptose + KDO(2)-lipid (A) => ADP + H+ + heptosyl-kdo2-lipidA in the cytosol. heptosyltransferase I (LPS core synthesis) (EC 2.4.1.-), encoded by SEEH1573_RS44910.
- ADP-L-glycero-D-manno-heptose + heptosyl-kdo2-lipidA => ADP + H+ + heptosyl-heptosyl-kdo2-lipidA in the cytosol. heptosyltransferase II (LPS core synthesis) (EC 2.4.1.-), encoded by SEEH1573_RS44905.
- ATP + heptosyl-heptosyl-kdo2-lipidA => ADP + H+ + phospho-heptosyl-heptosyl-kdo2-lipidA in the cytosol. LPS heptose kinase I (LPS core synthesis) (EC 2.7.1.166), encoded by SEEH1573_RS43700.
- ADP-L-glycero-D-manno-heptose + phospho-heptosyl-heptosyl-kdo2-lipidA => ADP + H+ + heptosyl-phospho-heptosyl-heptosyl-kdo2-lipidA in the cytosol. heptosyltransferase III (LPS core synthesis) (EC 2.4.1.-), encoded by SEEH1573_RS43710.
- ATP + heptosyl-phospho-heptosyl-heptosyl-kdo2-lipidA => ADP + H+ + phospho-heptosyl-phospho-heptosyl-heptosyl-kdo2-lipidA in the cytosol. LPS heptose kinase II (LPS core synthesis) (EC 2.7.1.167), encoded by SEEH1573_RS43675.
- CMP-3-deoxy-D-manno-octulosonate + phospho-heptosyl-phospho-heptosyl-heptosyl-kdo2-lipidA => CMP + H+ + kdo-phospho-heptosyl-phospho-heptosyl-heptosyl-kdo2-lipidA in the cytosol. 3-deoxy-D-manno-octulosonic acid transferase III (LPS core biosynthesis) (EC 2.4.99.12), encoded by SEEH1573_RS43670.
- dTDP-L-rhamnose + kdo-phospho-heptosyl-phospho-heptosyl-heptosyl-kdo2-lipidA => dTDP + H+ + inner core oligosaccharide lipid A (E coli) in the cytosol. rhamnosyltransferase I (LPS core biosynthesis) (EC 2.4.1.-), no gene assigned.
- inner core oligosaccharide lipid A (E coli) + UDPglucose => glucosyl-inner core oligosaccharide lipid A + H+ + UDP in the cytosol. glucosyltransferase I (LPS core synthesis) (EC 2.4.1.-), encoded by SEEH1573_RS43705.
- glucosyl-inner core oligosaccharide lipid A + UDPglucose => galactosyl-glucosyl-inner core oligosaccharide lipid A + H+ + UDP in the cytosol. galactosyltransferase I (LPS core synthesis) (EC 2.4.1.-), encoded by SEEH1573_RS43690.
- galactosyl-glucosyl-inner core oligosaccharide lipid A + UDPglucose => glucosyl-galactosyl-glucosyl-inner core oligosaccharide lipid A + H+ + UDP in the cytosol. glucosyltransferase II (LPS core synthesis) (EC 2.4.1.-), no gene assigned.
- glucosyl-galactosyl-glucosyl-inner core oligosaccharide lipid A + UDPglucose => glucosyl-glucosyl-galactosyl-glucosyl-inner core oligosaccharide lipid A + H+ + UDP in the cytosol. glucosyltransferase III (LPS core synthesis) (EC 2.4.1.-), no gene assigned.
- ADP-L-glycero-D-manno-heptose + glucosyl-glucosyl-galactosyl-glucosyl-inner core oligosaccharide lipid A => ADP + core oligosaccharide lipid A + H+ in the cytosol. heptosyltransferase IV (LPS core synthesis) (EC 2.4.1.56), encoded by SEEH1573_RS44920.
- CMP-3-deoxy-D-manno-octulosonate + 2,3,23-Tetrakis(beta-hydroxymyristoyl)-D-glucosaminyl-1,6-beta-D-glucosamine 1,4-bisphosphate => CMP + H+ + KDO-lipid IV(A) in the cytosol. 3-deoxy-D-manno-octulosonic acid transferase (EC 2.4.99.12), no gene assigned.
- Sedoheptulose 7-phosphate <=> D-Glycero-D-manno-heptose 7-phosphate in the cytosol. sedoheptulose 7-phosphate isomerase (reversible) (EC 5.3.1.-), no gene assigned.
- ATP + D-Glycero-D-manno-heptose 7-phosphate => ADP + D-Glycero-D-manno-heptose 1,7-bisphosphate + H+ in the cytosol. D-glycero-D-manno-heptose 7-phosphate kinase (EC 2.7.1.167, 2.7.7.70), no gene assigned.
- D-Glycero-D-manno-heptose 1,7-bisphosphate + H2O => D-Glycero-D-manno-heptose 1-phosphate + phosphate in the cytosol. D-glycero-D-manno-heptose 1,7-bisphosphate phosphatase (EC 3.1.3.82, 3.1.3.83), no gene assigned.
- ATP + D-Glycero-D-manno-heptose 1-phosphate + H+ => ADP-D-glycero-D-manno-heptose + Diphosphate in the cytosol. D-glycero-D-manno-hepose 1-phosphate adenyltransferase (EC 2.7.1.167, 2.7.7.70), no gene assigned.
- ADP-D-glycero-D-manno-heptose => ADP-L-glycero-D-manno-heptose in the cytosol. ADP-D-glycero-D-manno-heptose epimerase (EC 5.1.3.20), encoded by SEEH1573_RS44900.
- dTDP-4-dehydro-6-deoxy-L-mannose(2-) + H+ + NADPH <=> dTDP-L-rhamnose + NADP+ in the cytosol. dTDP-4-dehydrorhamnose reductase, reversible (EC 1.1.1.133), encoded by SEEH1573_RS34475 or SEEH1573_RS34475.
- H2O + UDP-3-O-(3-hydroxytetradecanoyl)-N-acetylglucosamine => Acetate + UDP-3-O-(3-hydroxytetradecanoyl)-D-glucosamine in the cytosol. UDP-3-O-acetylglucosamine deacetylase (EC 3.5.1.108), encoded by WP_000595487.1 or SEEH1573_RS31690.
- (R)-3-Hydroxytetradecanoyl-[acyl-carrier protein] + UDP-3-O-(3-hydroxytetradecanoyl)-D-glucosamine => acyl carrier protein + H+ + UDP-2,3-bis(3-hydroxytetradecanoyl)glucosamine in the cytosol. UDP-3-O-(3-hydroxymyristoyl)glucosamine acyltransferase (EC 2.3.1.191), encoded by SEEH1573_RS40875.
- 2,3-Bis(3-hydroxytetradecanoyl)-beta-D-glucosaminyl 1-phosphate + UDP-2,3-bis(3-hydroxytetradecanoyl)glucosamine => H+ + Lipid A Disaccharide + UDP in the cytosol. Lipid A disaccaride synthase (EC 2.4.1.182), encoded by SEEH1573_RS40890 or WP_000741216.1.
- ATP + Lipid A Disaccharide => ADP + H+ + 2,3,23-Tetrakis(beta-hydroxymyristoyl)-D-glucosaminyl-1,6-beta-D-glucosamine 1,4-bisphosphate in the cytosol. Tetraacyldisaccharide 4kinase (EC 2.7.1.130), encoded by SEEH1573_RS37170 or WP_000561682.1.
- H2O + UDP-2,3-bis(3-hydroxytetradecanoyl)glucosamine => 2 H+ + 2,3-Bis(3-hydroxytetradecanoyl)-beta-D-glucosaminyl 1-phosphate + UMP in the cytosol. UDP-sugar hydrolase (EC 3.6.1.45), encoded by SEEH1573_RS39575.